Pathway: Metabolic pathways - Vibrio parahaemolyticus UCM-V493 (part 1 of 9)
KEGG pathway vph01100
Organism: Vibrio parahaemolyticus UCM-V493 (Prokaryotes > Bacteria > other Gammaproteobacteria > Vibrio)
Derived from the reference map by orthology, which does not show that the pathway is active here.
Class: Pathway map

Fatty acid biosynthesis, elongation (module M00083, complete in this genome)
1. Acetyl-[acyl-carrier protein] + Malonyl-[acyl-carrier protein] <=> Acetoacetyl-[acp]. Acetyl-[acyl-carrier protein] + Malonyl-[acyl-carrier protein] <=> Acetoacetyl-[acp] + CO2 + Acyl-carrier protein (R04355, EC 2.3.1.179, 2.3.1.41). Catalysed by 3-oxoacyl-[acyl-carrier-protein] synthase I: VPUCM_0985, VPUCM_2283; 3-oxoacyl-[acyl-carrier-protein] synthase II: VPUCM_0982, VPUCM_2123.
2. Acetoacetyl-[acp] <=> (3R)-3-Hydroxybutanoyl-[acyl-carrier protein]. (3R)-3-Hydroxybutanoyl-[acyl-carrier protein] + NADP+ <=> Acetoacetyl-[acp] + NADPH + H+ (R04533, EC 1.1.1.100). Catalysed by 3-oxoacyl-[acyl-carrier protein] reductase: VPUCM_0983, VPUCM_20387, VPUCM_20561, VPUCM_21016, VPUCM_2125.
3. (3R)-3-Hydroxybutanoyl-[acyl-carrier protein] <=> But-2-enoyl-[acyl-carrier protein]. (3R)-3-Hydroxybutanoyl-[acyl-carrier protein] <=> But-2-enoyl-[acyl-carrier protein] + H2O (R04428, EC 4.2.1.59). Catalysed by 3-hydroxyacyl-[acyl-carrier protein] dehydratase / trans-2-decenoyl-[acyl-carrier protein] isomerase: VPUCM_1673; 3-hydroxyacyl-[acyl-carrier-protein] dehydratase: VPUCM_0930.
4. But-2-enoyl-[acyl-carrier protein] <=> Butyryl-[acp]. Butyryl-[acp] + NAD+ <=> But-2-enoyl-[acyl-carrier protein] + NADH + H+ (R04429, EC 1.3.1.9). Catalysed by enoyl-[acyl-carrier protein] reductase / trans-2-enoyl-CoA reductase (NAD+): VPUCM_1986, VPUCM_20776.
5. Butyryl-[acp] + Malonyl-[acyl-carrier protein] <=> 3-Oxohexanoyl-[acp]. Butyryl-[acp] + Malonyl-[acyl-carrier protein] <=> 3-Oxohexanoyl-[acp] + CO2 + Acyl-carrier protein (R04952, EC 2.3.1.179, 2.3.1.41). Catalysed by 3-oxoacyl-[acyl-carrier-protein] synthase I: VPUCM_0985, VPUCM_2283; 3-oxoacyl-[acyl-carrier-protein] synthase II: VPUCM_0982, VPUCM_2123.
6. 3-Oxohexanoyl-[acp] <=> (3R)-3-Hydroxyhexanoyl-[acyl-carrier protein]. (3R)-3-Hydroxyhexanoyl-[acyl-carrier protein] + NADP+ <=> 3-Oxohexanoyl-[acp] + NADPH + H+ (R04953, EC 1.1.1.100). Catalysed by 3-oxoacyl-[acyl-carrier protein] reductase: VPUCM_0983, VPUCM_20387, VPUCM_20561, VPUCM_21016, VPUCM_2125.
7. (3R)-3-Hydroxyhexanoyl-[acyl-carrier protein] <=> trans-Hex-2-enoyl-[acp]. (3R)-3-Hydroxyhexanoyl-[acyl-carrier protein] <=> trans-Hex-2-enoyl-[acp] + H2O (R04954, EC 4.2.1.59). Catalysed by 3-hydroxyacyl-[acyl-carrier protein] dehydratase / trans-2-decenoyl-[acyl-carrier protein] isomerase: VPUCM_1673; 3-hydroxyacyl-[acyl-carrier-protein] dehydratase: VPUCM_0930.
8. trans-Hex-2-enoyl-[acp] <=> Hexanoyl-[acp]. Hexanoyl-[acp] + NAD+ <=> trans-Hex-2-enoyl-[acp] + NADH + H+ (R04955, EC 1.3.1.9). Catalysed by enoyl-[acyl-carrier protein] reductase / trans-2-enoyl-CoA reductase (NAD+): VPUCM_1986, VPUCM_20776.
9. Hexanoyl-[acp] + Malonyl-[acyl-carrier protein] <=> 3-Oxooctanoyl-[acp]. Hexanoyl-[acp] + Malonyl-[acyl-carrier protein] <=> 3-Oxooctanoyl-[acp] + CO2 + Acyl-carrier protein (R04957, EC 2.3.1.179, 2.3.1.41). Catalysed by 3-oxoacyl-[acyl-carrier-protein] synthase I: VPUCM_0985, VPUCM_2283; 3-oxoacyl-[acyl-carrier-protein] synthase II: VPUCM_0982, VPUCM_2123.
10. 3-Oxooctanoyl-[acp] <=> (3R)-3-Hydroxyoctanoyl-[acyl-carrier protein]. (3R)-3-Hydroxyoctanoyl-[acyl-carrier protein] + NADP+ <=> 3-Oxooctanoyl-[acp] + NADPH + H+ (R04536, EC 1.1.1.100). Catalysed by 3-oxoacyl-[acyl-carrier protein] reductase: VPUCM_0983, VPUCM_20387, VPUCM_20561, VPUCM_21016, VPUCM_2125.
11. (3R)-3-Hydroxyoctanoyl-[acyl-carrier protein] <=> trans-Oct-2-enoyl-[acp]. (3R)-3-Hydroxyoctanoyl-[acyl-carrier protein] <=> trans-Oct-2-enoyl-[acp] + H2O (R04537, EC 4.2.1.59). Catalysed by 3-hydroxyacyl-[acyl-carrier protein] dehydratase / trans-2-decenoyl-[acyl-carrier protein] isomerase: VPUCM_1673; 3-hydroxyacyl-[acyl-carrier-protein] dehydratase: VPUCM_0930.
12. trans-Oct-2-enoyl-[acp] <=> Octanoyl-[acp]. Octanoyl-[acp] + NAD+ <=> trans-Oct-2-enoyl-[acp] + NADH + H+ (R04958, EC 1.3.1.9). Catalysed by enoyl-[acyl-carrier protein] reductase / trans-2-enoyl-CoA reductase (NAD+): VPUCM_1986, VPUCM_20776.
13. Octanoyl-[acp] + Malonyl-[acyl-carrier protein] <=> 3-Oxodecanoyl-[acp]. Octanoyl-[acp] + Malonyl-[acyl-carrier protein] <=> 3-Oxodecanoyl-[acp] + CO2 + Acyl-carrier protein (R04960, EC 2.3.1.179, 2.3.1.41). Catalysed by 3-oxoacyl-[acyl-carrier-protein] synthase I: VPUCM_0985, VPUCM_2283; 3-oxoacyl-[acyl-carrier-protein] synthase II: VPUCM_0982, VPUCM_2123.
14. 3-Oxodecanoyl-[acp] <=> (3R)-3-Hydroxydecanoyl-[acyl-carrier protein]. (3R)-3-Hydroxydecanoyl-[acyl-carrier protein] + NADP+ <=> 3-Oxodecanoyl-[acp] + NADPH (R04534, EC 1.1.1.100). Catalysed by 3-oxoacyl-[acyl-carrier protein] reductase: VPUCM_0983, VPUCM_20387, VPUCM_20561, VPUCM_21016, VPUCM_2125.
15. (3R)-3-Hydroxydecanoyl-[acyl-carrier protein] <=> trans-Dec-2-enoyl-[acp]. (3R)-3-Hydroxydecanoyl-[acyl-carrier protein] <=> trans-Dec-2-enoyl-[acp] + H2O (R04535, EC 4.2.1.59). Catalysed by 3-hydroxyacyl-[acyl-carrier protein] dehydratase / trans-2-decenoyl-[acyl-carrier protein] isomerase: VPUCM_1673; 3-hydroxyacyl-[acyl-carrier-protein] dehydratase: VPUCM_0930.
16. trans-Dec-2-enoyl-[acp] <=> Decanoyl-[acp]. Decanoyl-[acp] + NAD+ <=> trans-Dec-2-enoyl-[acp] + NADH + H+ (R04961, EC 1.3.1.9). Catalysed by enoyl-[acyl-carrier protein] reductase / trans-2-enoyl-CoA reductase (NAD+): VPUCM_1986, VPUCM_20776.
17. Decanoyl-[acp] + Malonyl-[acyl-carrier protein] <=> 3-Oxododecanoyl-[acp]. Decanoyl-[acp] + Malonyl-[acyl-carrier protein] <=> 3-Oxododecanoyl-[acp] + CO2 + Acyl-carrier protein (R04963, EC 2.3.1.179, 2.3.1.41). Catalysed by 3-oxoacyl-[acyl-carrier-protein] synthase I: VPUCM_0985, VPUCM_2283; 3-oxoacyl-[acyl-carrier-protein] synthase II: VPUCM_0982, VPUCM_2123.
18. 3-Oxododecanoyl-[acp] <=> (3R)-3-Hydroxydodecanoyl-[acyl-carrier protein]. (3R)-3-Hydroxydodecanoyl-[acyl-carrier protein] + NADP+ <=> 3-Oxododecanoyl-[acp] + NADPH + H+ (R04964, EC 1.1.1.100). Catalysed by 3-oxoacyl-[acyl-carrier protein] reductase: VPUCM_0983, VPUCM_20387, VPUCM_20561, VPUCM_21016, VPUCM_2125.
19. (3R)-3-Hydroxydodecanoyl-[acyl-carrier protein] <=> trans-Dodec-2-enoyl-[acp]. (3R)-3-Hydroxydodecanoyl-[acyl-carrier protein] <=> trans-Dodec-2-enoyl-[acp] + H2O (R04965, EC 4.2.1.59). Catalysed by 3-hydroxyacyl-[acyl-carrier protein] dehydratase / trans-2-decenoyl-[acyl-carrier protein] isomerase: VPUCM_1673; 3-hydroxyacyl-[acyl-carrier-protein] dehydratase: VPUCM_0930.
20. trans-Dodec-2-enoyl-[acp] <=> Dodecanoyl-[acyl-carrier protein]. Dodecanoyl-[acyl-carrier protein] + NAD+ <=> trans-Dodec-2-enoyl-[acp] + NADH + H+ (R04724, EC 1.3.1.9). Catalysed by enoyl-[acyl-carrier protein] reductase / trans-2-enoyl-CoA reductase (NAD+): VPUCM_1986, VPUCM_20776.
21. Dodecanoyl-[acyl-carrier protein] + Malonyl-[acyl-carrier protein] <=> 3-Oxotetradecanoyl-[acp]. Dodecanoyl-[acyl-carrier protein] + Malonyl-[acyl-carrier protein] <=> 3-Oxotetradecanoyl-[acp] + CO2 + Acyl-carrier protein (R04726, EC 2.3.1.179, 2.3.1.41). Catalysed by 3-oxoacyl-[acyl-carrier-protein] synthase I: VPUCM_0985, VPUCM_2283; 3-oxoacyl-[acyl-carrier-protein] synthase II: VPUCM_0982, VPUCM_2123.
22. 3-Oxotetradecanoyl-[acp] <=> (3R)-3-Hydroxytetradecanoyl-[acyl-carrier protein]. (3R)-3-Hydroxytetradecanoyl-[acyl-carrier protein] + NADP+ <=> 3-Oxotetradecanoyl-[acp] + NADPH + H+ (R04566, EC 1.1.1.100). Catalysed by 3-oxoacyl-[acyl-carrier protein] reductase: VPUCM_0983, VPUCM_20387, VPUCM_20561, VPUCM_21016, VPUCM_2125.
23. (3R)-3-Hydroxytetradecanoyl-[acyl-carrier protein] <=> trans-Tetradec-2-enoyl-[acp]. (3R)-3-Hydroxytetradecanoyl-[acyl-carrier protein] <=> trans-Tetradec-2-enoyl-[acp] + H2O (R04568, EC 4.2.1.59). Catalysed by 3-hydroxyacyl-[acyl-carrier protein] dehydratase / trans-2-decenoyl-[acyl-carrier protein] isomerase: VPUCM_1673; 3-hydroxyacyl-[acyl-carrier-protein] dehydratase: VPUCM_0930.
24. trans-Tetradec-2-enoyl-[acp] <=> Tetradecanoyl-[acp]. Tetradecanoyl-[acp] + NAD+ <=> trans-Tetradec-2-enoyl-[acp] + NADH + H+ (R04966, EC 1.3.1.9). Catalysed by enoyl-[acyl-carrier protein] reductase / trans-2-enoyl-CoA reductase (NAD+): VPUCM_1986, VPUCM_20776.
25. Tetradecanoyl-[acp] + Malonyl-[acyl-carrier protein] <=> 3-Oxohexadecanoyl-[acp]. Tetradecanoyl-[acp] + Malonyl-[acyl-carrier protein] <=> 3-Oxohexadecanoyl-[acp] + CO2 + Acyl-carrier protein (R04968, EC 2.3.1.179, 2.3.1.41). Catalysed by 3-oxoacyl-[acyl-carrier-protein] synthase I: VPUCM_0985, VPUCM_2283; 3-oxoacyl-[acyl-carrier-protein] synthase II: VPUCM_0982, VPUCM_2123.
26. 3-Oxohexadecanoyl-[acp] <=> (3R)-3-Hydroxypalmitoyl-[acyl-carrier protein]. (3R)-3-Hydroxypalmitoyl-[acyl-carrier protein] + NADP+ <=> 3-Oxohexadecanoyl-[acp] + NADPH + H+ (R04543, EC 1.1.1.100). Catalysed by 3-oxoacyl-[acyl-carrier protein] reductase: VPUCM_0983, VPUCM_20387, VPUCM_20561, VPUCM_21016, VPUCM_2125.
27. (3R)-3-Hydroxypalmitoyl-[acyl-carrier protein] <=> trans-Hexadec-2-enoyl-[acp]. (3R)-3-Hydroxypalmitoyl-[acyl-carrier protein] <=> trans-Hexadec-2-enoyl-[acp] + H2O (R04544, EC 4.2.1.59). Catalysed by 3-hydroxyacyl-[acyl-carrier protein] dehydratase / trans-2-decenoyl-[acyl-carrier protein] isomerase: VPUCM_1673; 3-hydroxyacyl-[acyl-carrier-protein] dehydratase: VPUCM_0930.
28. trans-Hexadec-2-enoyl-[acp] <=> Hexadecanoyl-[acp]. Hexadecanoyl-[acp] + NAD+ <=> trans-Hexadec-2-enoyl-[acp] + NADH + H+ (R04969, EC 1.3.1.9). Catalysed by enoyl-[acyl-carrier protein] reductase / trans-2-enoyl-CoA reductase (NAD+): VPUCM_1986, VPUCM_20776.

beta-Oxidation (module M00087, complete in this genome)
1. Palmitoyl-CoA <=> trans-Hexadec-2-enoyl-CoA. Palmitoyl-CoA + FAD <=> trans-Hexadec-2-enoyl-CoA + FADH2 (R01279, EC 1.3.99.-). Catalysed by acyl-CoA dehydrogenase: VPUCM_0951, VPUCM_1987.
2. trans-Hexadec-2-enoyl-CoA <=> (S)-3-Hydroxyhexadecanoyl-CoA. (S)-3-Hydroxyhexadecanoyl-CoA <=> trans-Hexadec-2-enoyl-CoA + H2O (R04738, EC 4.2.1.17). Catalysed by 3-hydroxyacyl-CoA dehydrogenase / enoyl-CoA hydratase / 3-hydroxybutyryl-CoA epimerase: VPUCM_2296; 3-hydroxyacyl-CoA dehydrogenase / enoyl-CoA hydratase / 3-hydroxybutyryl-CoA epimerase / enoyl-CoA isomerase: VPUCM_0029.
3. (S)-3-Hydroxyhexadecanoyl-CoA <=> 3-Oxopalmitoyl-CoA. (S)-3-Hydroxyhexadecanoyl-CoA + NAD+ <=> 3-Oxopalmitoyl-CoA + NADH + H+ (R04737, EC 1.1.1.35). Catalysed by 3-hydroxyacyl-CoA dehydrogenase / enoyl-CoA hydratase / 3-hydroxybutyryl-CoA epimerase: VPUCM_2296; 3-hydroxyacyl-CoA dehydrogenase / enoyl-CoA hydratase / 3-hydroxybutyryl-CoA epimerase / enoyl-CoA isomerase: VPUCM_0029.
4. 3-Oxopalmitoyl-CoA <=> Tetradecanoyl-CoA + Acetyl-CoA. Tetradecanoyl-CoA + Acetyl-CoA <=> CoA + 3-Oxopalmitoyl-CoA (R03991, EC 2.3.1.16). Catalysed by acetyl-CoA acyltransferase: VPUCM_0028, VPUCM_2297.
5. Tetradecanoyl-CoA <=> trans-Tetradec-2-enoyl-CoA. Tetradecanoyl-CoA + FAD <=> trans-Tetradec-2-enoyl-CoA + FADH2 (R03990, EC 1.3.99.-). Catalysed by acyl-CoA dehydrogenase: VPUCM_0951, VPUCM_1987.
6. trans-Tetradec-2-enoyl-CoA <=> (S)-3-Hydroxytetradecanoyl-CoA. (S)-3-Hydroxytetradecanoyl-CoA <=> trans-Tetradec-2-enoyl-CoA + H2O (R04740, EC 4.2.1.17). Catalysed by 3-hydroxyacyl-CoA dehydrogenase / enoyl-CoA hydratase / 3-hydroxybutyryl-CoA epimerase: VPUCM_2296; 3-hydroxyacyl-CoA dehydrogenase / enoyl-CoA hydratase / 3-hydroxybutyryl-CoA epimerase / enoyl-CoA isomerase: VPUCM_0029.
7. (S)-3-Hydroxytetradecanoyl-CoA <=> 3-Oxotetradecanoyl-CoA. (S)-3-Hydroxytetradecanoyl-CoA + NAD+ <=> 3-Oxotetradecanoyl-CoA + NADH (R04739, EC 1.1.1.35). Catalysed by 3-hydroxyacyl-CoA dehydrogenase / enoyl-CoA hydratase / 3-hydroxybutyryl-CoA epimerase: VPUCM_2296; 3-hydroxyacyl-CoA dehydrogenase / enoyl-CoA hydratase / 3-hydroxybutyryl-CoA epimerase / enoyl-CoA isomerase: VPUCM_0029.
8. 3-Oxotetradecanoyl-CoA <=> Lauroyl-CoA + Acetyl-CoA. Lauroyl-CoA + Acetyl-CoA <=> CoA + 3-Oxotetradecanoyl-CoA (R03858, EC 2.3.1.16). Catalysed by acetyl-CoA acyltransferase: VPUCM_0028, VPUCM_2297.
9. Lauroyl-CoA <=> 2-trans-Dodecenoyl-CoA. Lauroyl-CoA + FAD <=> 2-trans-Dodecenoyl-CoA + FADH2 (R03857, EC 1.3.99.-). Catalysed by acyl-CoA dehydrogenase: VPUCM_0951, VPUCM_1987.
10. 2-trans-Dodecenoyl-CoA <=> (S)-3-Hydroxydodecanoyl-CoA. (S)-3-Hydroxydodecanoyl-CoA <=> 2-trans-Dodecenoyl-CoA + H2O (R04170, EC 4.2.1.17). Catalysed by 3-hydroxyacyl-CoA dehydrogenase / enoyl-CoA hydratase / 3-hydroxybutyryl-CoA epimerase: VPUCM_2296; 3-hydroxyacyl-CoA dehydrogenase / enoyl-CoA hydratase / 3-hydroxybutyryl-CoA epimerase / enoyl-CoA isomerase: VPUCM_0029.
11. (S)-3-Hydroxydodecanoyl-CoA <=> 3-Oxododecanoyl-CoA. (S)-3-Hydroxydodecanoyl-CoA + NAD+ <=> 3-Oxododecanoyl-CoA + NADH + H+ (R04741, EC 1.1.1.35). Catalysed by 3-hydroxyacyl-CoA dehydrogenase / enoyl-CoA hydratase / 3-hydroxybutyryl-CoA epimerase: VPUCM_2296; 3-hydroxyacyl-CoA dehydrogenase / enoyl-CoA hydratase / 3-hydroxybutyryl-CoA epimerase / enoyl-CoA isomerase: VPUCM_0029.
12. 3-Oxododecanoyl-CoA <=> Decanoyl-CoA + Acetyl-CoA. Decanoyl-CoA + Acetyl-CoA <=> CoA + 3-Oxododecanoyl-CoA (R04742, EC 2.3.1.16). Catalysed by acetyl-CoA acyltransferase: VPUCM_0028, VPUCM_2297.
13. Decanoyl-CoA <=> trans-Dec-2-enoyl-CoA. Decanoyl-CoA + FAD <=> trans-Dec-2-enoyl-CoA + FADH2 (R04754, EC 1.3.99.-). Catalysed by acyl-CoA dehydrogenase: VPUCM_0951, VPUCM_1987.
14. trans-Dec-2-enoyl-CoA <=> (S)-Hydroxydecanoyl-CoA. (S)-Hydroxydecanoyl-CoA <=> trans-Dec-2-enoyl-CoA + H2O (R04744, EC 4.2.1.17). Catalysed by 3-hydroxyacyl-CoA dehydrogenase / enoyl-CoA hydratase / 3-hydroxybutyryl-CoA epimerase: VPUCM_2296; 3-hydroxyacyl-CoA dehydrogenase / enoyl-CoA hydratase / 3-hydroxybutyryl-CoA epimerase / enoyl-CoA isomerase: VPUCM_0029.
15. (S)-Hydroxydecanoyl-CoA <=> 3-Oxodecanoyl-CoA. Reaction R04743. No gene is listed for this step.
16. 3-Oxodecanoyl-CoA <=> Octanoyl-CoA + Acetyl-CoA. Octanoyl-CoA + Acetyl-CoA <=> CoA + 3-Oxodecanoyl-CoA (R03778, EC 2.3.1.16). Catalysed by acetyl-CoA acyltransferase: VPUCM_0028, VPUCM_2297.
17. Octanoyl-CoA <=> trans-Oct-2-enoyl-CoA. Octanoyl-CoA + FAD <=> trans-Oct-2-enoyl-CoA + FADH2 (R03777, EC 1.3.99.-). Catalysed by acyl-CoA dehydrogenase: VPUCM_0951, VPUCM_1987.
18. trans-Oct-2-enoyl-CoA <=> (S)-3-Hydroxyoctanoyl-CoA. (S)-3-Hydroxyoctanoyl-CoA <=> trans-Oct-2-enoyl-CoA + H2O (R04746, EC 4.2.1.17). Catalysed by 3-hydroxyacyl-CoA dehydrogenase / enoyl-CoA hydratase / 3-hydroxybutyryl-CoA epimerase: VPUCM_2296; 3-hydroxyacyl-CoA dehydrogenase / enoyl-CoA hydratase / 3-hydroxybutyryl-CoA epimerase / enoyl-CoA isomerase: VPUCM_0029.
19. (S)-3-Hydroxyoctanoyl-CoA <=> 3-Oxooctanoyl-CoA. (S)-3-Hydroxyoctanoyl-CoA + NAD+ <=> 3-Oxooctanoyl-CoA + NADH + H+ (R04745, EC 1.1.1.35). Catalysed by 3-hydroxyacyl-CoA dehydrogenase / enoyl-CoA hydratase / 3-hydroxybutyryl-CoA epimerase: VPUCM_2296; 3-hydroxyacyl-CoA dehydrogenase / enoyl-CoA hydratase / 3-hydroxybutyryl-CoA epimerase / enoyl-CoA isomerase: VPUCM_0029.
20. 3-Oxooctanoyl-CoA <=> Hexanoyl-CoA + Acetyl-CoA. Hexanoyl-CoA + Acetyl-CoA <=> CoA + 3-Oxooctanoyl-CoA (R04747, EC 2.3.1.16). Catalysed by acetyl-CoA acyltransferase: VPUCM_0028, VPUCM_2297.
21. Hexanoyl-CoA <=> trans-Hex-2-enoyl-CoA. Hexanoyl-CoA + FAD <=> trans-Hex-2-enoyl-CoA + FADH2 (R04751, EC 1.3.99.-). Catalysed by acyl-CoA dehydrogenase: VPUCM_0951, VPUCM_1987.
22. trans-Hex-2-enoyl-CoA <=> (S)-Hydroxyhexanoyl-CoA. (S)-Hydroxyhexanoyl-CoA <=> trans-Hex-2-enoyl-CoA + H2O (R04749, EC 4.2.1.17). Catalysed by 3-hydroxyacyl-CoA dehydrogenase / enoyl-CoA hydratase / 3-hydroxybutyryl-CoA epimerase: VPUCM_2296; 3-hydroxyacyl-CoA dehydrogenase / enoyl-CoA hydratase / 3-hydroxybutyryl-CoA epimerase / enoyl-CoA isomerase: VPUCM_0029.
23. (S)-Hydroxyhexanoyl-CoA <=> 3-Oxohexanoyl-CoA. (S)-Hydroxyhexanoyl-CoA + NAD+ <=> 3-Oxohexanoyl-CoA + NADH + H+ (R04748, EC 1.1.1.35). Catalysed by 3-hydroxyacyl-CoA dehydrogenase / enoyl-CoA hydratase / 3-hydroxybutyryl-CoA epimerase: VPUCM_2296; 3-hydroxyacyl-CoA dehydrogenase / enoyl-CoA hydratase / 3-hydroxybutyryl-CoA epimerase / enoyl-CoA isomerase: VPUCM_0029.
24. 3-Oxohexanoyl-CoA <=> Butanoyl-CoA + Acetyl-CoA. Acetyl-CoA + Butanoyl-CoA <=> CoA + 3-Oxohexanoyl-CoA (R01177, EC 2.3.1.16, 2.3.1.9). Catalysed by acetyl-CoA C-acetyltransferase: VPUCM_20472, VPUCM_20555, VPUCM_21022; acetyl-CoA acyltransferase: VPUCM_0028, VPUCM_2297.
25. Butanoyl-CoA <=> Crotonoyl-CoA. Butanoyl-CoA + FAD <=> FADH2 + Crotonoyl-CoA (R01175, EC 1.3.99.-). Catalysed by acyl-CoA dehydrogenase: VPUCM_0951, VPUCM_1987.
26. Crotonoyl-CoA <=> (S)-3-Hydroxybutanoyl-CoA. (S)-3-Hydroxybutanoyl-CoA <=> Crotonoyl-CoA + H2O (R03026, EC 4.2.1.17). Catalysed by 3-hydroxyacyl-CoA dehydrogenase / enoyl-CoA hydratase / 3-hydroxybutyryl-CoA epimerase: VPUCM_2296; 3-hydroxyacyl-CoA dehydrogenase / enoyl-CoA hydratase / 3-hydroxybutyryl-CoA epimerase / enoyl-CoA isomerase: VPUCM_0029.
27. (S)-3-Hydroxybutanoyl-CoA <=> Acetoacetyl-CoA. (S)-3-Hydroxybutanoyl-CoA + NAD+ <=> Acetoacetyl-CoA + NADH + H+ (R01975, EC 1.1.1.35). Catalysed by 3-hydroxyacyl-CoA dehydrogenase / enoyl-CoA hydratase / 3-hydroxybutyryl-CoA epimerase: VPUCM_2296; 3-hydroxyacyl-CoA dehydrogenase / enoyl-CoA hydratase / 3-hydroxybutyryl-CoA epimerase / enoyl-CoA isomerase: VPUCM_0029.
28. Acetoacetyl-CoA <=> Acetyl-CoA. 2 Acetyl-CoA <=> CoA + Acetoacetyl-CoA (R00238, EC 2.3.1.16, 2.3.1.9). Catalysed by acetyl-CoA C-acetyltransferase: VPUCM_20472, VPUCM_20555, VPUCM_21022; acetyl-CoA acyltransferase: VPUCM_0028, VPUCM_2297.

Tetrahydrofolate biosynthesis, GTP => THF (module M00126, complete in this genome)
1. GTP <=> Formamidopyrimidine nucleoside triphosphate. GTP + H2O <=> Formamidopyrimidine nucleoside triphosphate (R00428, EC 3.5.4.16). Catalysed by GTP cyclohydrolase IA: VPUCM_20508.
2. Formamidopyrimidine nucleoside triphosphate <=> 2,5-Diaminopyrimidine nucleoside triphosphate. Formamidopyrimidine nucleoside triphosphate + H2O <=> 2,5-Diaminopyrimidine nucleoside triphosphate + Formate (R05046, EC 3.5.4.16). Catalysed by GTP cyclohydrolase IA: VPUCM_20508.
3. 2,5-Diaminopyrimidine nucleoside triphosphate <=> 2,5-Diamino-6-(5'-triphosphoryl-3',4'-trihydroxy-2'-oxopentyl)-amino-4-oxopyrimidine (R05048, EC 3.5.4.16). Catalysed by GTP cyclohydrolase IA: VPUCM_20508.
4. 2,5-Diamino-6-(5'-triphosphoryl-3',4'-trihydroxy-2'-oxopentyl)-amino-4-oxopyrimidine <=> 7,8-Dihydroneopterin 3'-triphosphate. 7,8-Dihydroneopterin 3'-triphosphate + H2O <=> 2,5-Diamino-6-(5'-triphosphoryl-3',4'-trihydroxy-2'-oxopentyl)-amino-4-oxopyrimidine (R04639, EC 3.5.4.16). Catalysed by GTP cyclohydrolase IA: VPUCM_20508.
5. 7,8-Dihydroneopterin 3'-triphosphate <=> Dihydroneopterin phosphate. 7,8-Dihydroneopterin 3'-triphosphate + H2O <=> Dihydroneopterin phosphate + Diphosphate (R04638, EC 3.6.1.67). Catalysed by dihydroneopterin triphosphate diphosphatase: VPUCM_20657.
6. Dihydroneopterin phosphate <=> 7,8-Dihydroneopterin. Reaction R04621. No gene is listed for this step.
- Alternative to steps 5-6: 7,8-Dihydroneopterin 3'-triphosphate <=> 7,8-Dihydroneopterin. 7,8-Dihydroneopterin 3'-triphosphate + 3 H2O <=> 7,8-Dihydroneopterin + 3 Orthophosphate (R04620, EC 3.1.3.1). Catalysed by alkaline phosphatase: VPUCM_20979, VPUCM_2251; alkaline phosphatase D: VPUCM_1956.
7. 7,8-Dihydroneopterin <=> 6-(Hydroxymethyl)-7,8-dihydropterin. 7,8-Dihydroneopterin <=> Glycolaldehyde + 6-(Hydroxymethyl)-7,8-dihydropterin (R03504, EC 4.1.2.25). Catalysed by 7,8-dihydroneopterin aldolase/epimerase/oxygenase: VPUCM_0405.
8. 6-(Hydroxymethyl)-7,8-dihydropterin <=> 6-Hydroxymethyl-7,8-dihydropterin diphosphate. ATP + 6-(Hydroxymethyl)-7,8-dihydropterin <=> AMP + 6-Hydroxymethyl-7,8-dihydropterin diphosphate (R03503, EC 2.7.6.3). Catalysed by 2-amino-4-hydroxy-6-hydroxymethyldihydropteridine diphosphokinase: VPUCM_0406, VPUCM_2593.
9. From the product of step 7: 6-(Hydroxymethyl)-7,8-dihydropterin <=> Dihydropteroate. 6-(Hydroxymethyl)-7,8-dihydropterin + 4-Aminobenzoate <=> Dihydropteroate + H2O (R03066, EC 2.5.1.15). Catalysed by dihydropteroate synthase: VPUCM_0675.
10. From the product of step 8: 6-Hydroxymethyl-7,8-dihydropterin diphosphate <=> Dihydropteroate. 6-Hydroxymethyl-7,8-dihydropterin diphosphate + 4-Aminobenzoate <=> Diphosphate + Dihydropteroate (R03067, EC 2.5.1.15). Catalysed by dihydropteroate synthase: VPUCM_0675.
11. Dihydropteroate <=> Dihydrofolate. ATP + Dihydropteroate + L-Glutamate <=> ADP + Orthophosphate + Dihydrofolate (R02237, EC 6.3.2.12, 6.3.2.17). Catalysed by dihydrofolate synthase / folylpolyglutamate synthase: VPUCM_2277.
12. Dihydrofolate <=> Tetrahydrofolate. Tetrahydrofolate + NAD+ <=> Dihydrofolate + NADH + H+ (R00936, EC 1.5.1.3). Catalysed by dihydrofolate reductase: VPUCM_0355. Alternatively: Tetrahydrofolate + NADP+ <=> Dihydrofolate + NADPH + H+ (R00939, EC 1.5.1.3). Catalysed by dihydrofolate reductase: VPUCM_0355.

De novo purine biosynthesis, PRPP + glutamine => IMP (module M00048, complete in this genome)
1. 5-Phospho-alpha-D-ribose 1-diphosphate + L-Glutamine <=> 5-Phosphoribosylamine. 5-Phosphoribosylamine + Diphosphate + L-Glutamate <=> L-Glutamine + 5-Phospho-alpha-D-ribose 1-diphosphate + H2O (R01072, EC 2.4.2.14). Catalysed by amidophosphoribosyltransferase: VPUCM_2274.
2. 5-Phosphoribosylamine <=> 5'-Phosphoribosylglycinamide. ATP + 5-Phosphoribosylamine + Glycine <=> ADP + Orthophosphate + 5'-Phosphoribosylglycinamide (R04144, EC 6.3.4.13). Catalysed by phosphoribosylamine---glycine ligase: VPUCM_2994.
3. 5'-Phosphoribosylglycinamide <=> 5'-Phosphoribosyl-N-formylglycinamide. 10-Formyltetrahydrofolate + 5'-Phosphoribosylglycinamide <=> Tetrahydrofolate + 5'-Phosphoribosyl-N-formylglycinamide (R04325, EC 2.1.2.2). Catalysed by phosphoribosylglycinamide formyltransferase 1: VPUCM_2373. Alternatively: Formate + ATP + 5'-Phosphoribosylglycinamide <=> ADP + Orthophosphate + 5'-Phosphoribosyl-N-formylglycinamide (R06974, EC 6.3.1.21). Catalysed by phosphoribosylglycinamide formyltransferase 2: VPUCM_1921.
4. 5'-Phosphoribosyl-N-formylglycinamide <=> 2-(Formamido)-N1-(5'-phosphoribosyl)acetamidine. ATP + 5'-Phosphoribosyl-N-formylglycinamide + L-Glutamine + H2O <=> ADP + Orthophosphate + 2-(Formamido)-N1-(5'-phosphoribosyl)acetamidine + L-Glutamate (R04463, EC 6.3.5.3). Catalysed by phosphoribosylformylglycinamidine synthase: VPUCM_2556.
5. 2-(Formamido)-N1-(5'-phosphoribosyl)acetamidine <=> Aminoimidazole ribotide. ATP + 2-(Formamido)-N1-(5'-phosphoribosyl)acetamidine <=> ADP + Orthophosphate + Aminoimidazole ribotide (R04208, EC 6.3.3.1). Catalysed by phosphoribosylformylglycinamidine cyclo-ligase: VPUCM_2372.
6. Aminoimidazole ribotide <=> 5-Carboxyamino-1-(5-phospho-D-ribosyl)imidazole. ATP + Aminoimidazole ribotide + HCO3- <=> ADP + Orthophosphate + 5-Carboxyamino-1-(5-phospho-D-ribosyl)imidazole (R07404, EC 6.3.4.18). Catalysed by 5-(carboxyamino)imidazole ribonucleotide synthase: VPUCM_3117.
7. 5-Carboxyamino-1-(5-phospho-D-ribosyl)imidazole <=> 1-(5-Phospho-D-ribosyl)-5-amino-4-imidazolecarboxylate (R07405, EC 5.4.99.18). Catalysed by 5-(carboxyamino)imidazole ribonucleotide mutase: VPUCM_3116.
8. 1-(5-Phospho-D-ribosyl)-5-amino-4-imidazolecarboxylate <=> 1-(5'-Phosphoribosyl)-5-amino-4-(N-succinocarboxamide)-imidazole. ATP + 1-(5-Phospho-D-ribosyl)-5-amino-4-imidazolecarboxylate + L-Aspartate <=> ADP + Orthophosphate + 1-(5'-Phosphoribosyl)-5-amino-4-(N-succinocarboxamide)-imidazole (R04591, EC 6.3.2.6). Catalysed by phosphoribosylaminoimidazole-succinocarboxamide synthase: VPUCM_1955.
9. 1-(5'-Phosphoribosyl)-5-amino-4-(N-succinocarboxamide)-imidazole <=> 1-(5'-Phosphoribosyl)-5-amino-4-imidazolecarboxamide. 1-(5'-Phosphoribosyl)-5-amino-4-(N-succinocarboxamide)-imidazole <=> Fumarate + 1-(5'-Phosphoribosyl)-5-amino-4-imidazolecarboxamide (R04559, EC 4.3.2.2). Catalysed by adenylosuccinate lyase: VPUCM_1205.
10. 1-(5'-Phosphoribosyl)-5-amino-4-imidazolecarboxamide <=> 1-(5'-Phosphoribosyl)-5-formamido-4-imidazolecarboxamide. 10-Formyltetrahydrofolate + 1-(5'-Phosphoribosyl)-5-amino-4-imidazolecarboxamide <=> Tetrahydrofolate + 1-(5'-Phosphoribosyl)-5-formamido-4-imidazolecarboxamide (R04560, EC 2.1.2.3). Catalysed by phosphoribosylaminoimidazolecarboxamide formyltransferase / IMP cyclohydrolase: VPUCM_2993.
11. 1-(5'-Phosphoribosyl)-5-formamido-4-imidazolecarboxamide <=> IMP. IMP + H2O <=> 1-(5'-Phosphoribosyl)-5-formamido-4-imidazolecarboxamide (R01127, EC 3.5.4.10). Catalysed by phosphoribosylaminoimidazolecarboxamide formyltransferase / IMP cyclohydrolase: VPUCM_2993.

Pentose phosphate pathway (Pentose phosphate cycle) (module M00004, complete in this genome)
1. beta-D-Glucose 6-phosphate <=> D-Glucono-1,5-lactone 6-phosphate. beta-D-Glucose 6-phosphate + NADP+ <=> D-Glucono-1,5-lactone 6-phosphate + NADPH + H+ (R02736, EC 1.1.1.363, 1.1.1.49). Catalysed by glucose-6-phosphate 1-dehydrogenase: VPUCM_1790. Alternatively: beta-D-Glucose 6-phosphate + NAD+ <=> D-Glucono-1,5-lactone 6-phosphate + NADH + H+ (R10907, EC 1.1.1.363). Catalysed by glucose-6-phosphate 1-dehydrogenase: VPUCM_1790.
2. D-Glucono-1,5-lactone 6-phosphate <=> 6-Phospho-D-gluconate. D-Glucono-1,5-lactone 6-phosphate + H2O <=> 6-Phospho-D-gluconate (R02035, EC 3.1.1.31). Catalysed by 6-phosphogluconolactonase: VPUCM_1789.
3. 6-Phospho-D-gluconate <=> D-Ribulose 5-phosphate. 6-Phospho-D-gluconate + NADP+ <=> D-Ribulose 5-phosphate + CO2 + NADPH + H+ (R01528, EC 1.1.1.44). Catalysed by 6-phosphogluconate dehydrogenase: VPUCM_1788. Alternatively: 6-Phospho-D-gluconate + NAD+ <=> D-Ribulose 5-phosphate + CO2 + NADH + H+ (R10221, EC 1.1.1.343). Catalysed by 6-phosphogluconate dehydrogenase: VPUCM_1788.
4. D-Ribulose 5-phosphate <=> D-Xylulose 5-phosphate (R01529, EC 5.1.3.1). Catalysed by ribulose-phosphate 3-epimerase: VPUCM_2844.
5. From the product of step 3: D-Ribulose 5-phosphate <=> D-Ribose 5-phosphate. D-Ribose 5-phosphate <=> D-Ribulose 5-phosphate (R01056, EC 5.3.1.6). Catalysed by ribose 5-phosphate isomerase A: VPUCM_2674.
6. D-Ribose 5-phosphate + D-Xylulose 5-phosphate <=> Sedoheptulose 7-phosphate + D-Glyceraldehyde 3-phosphate. Sedoheptulose 7-phosphate + D-Glyceraldehyde 3-phosphate <=> D-Ribose 5-phosphate + D-Xylulose 5-phosphate (R01641, EC 2.2.1.1). Catalysed by transketolase: VPUCM_20496, VPUCM_2687.
7. Sedoheptulose 7-phosphate + D-Glyceraldehyde 3-phosphate <=> D-Erythrose 4-phosphate + D-Fructose 6-phosphate (R08575, EC 2.2.1.2). Catalysed by transaldolase: VPUCM_20497.
8. D-Erythrose 4-phosphate + D-Xylulose 5-phosphate <=> D-Fructose 6-phosphate + D-Glyceraldehyde 3-phosphate. D-Fructose 6-phosphate + D-Glyceraldehyde 3-phosphate <=> D-Erythrose 4-phosphate + D-Xylulose 5-phosphate (R01067, EC 2.2.1.1). Catalysed by transketolase: VPUCM_20496, VPUCM_2687.
9. D-Fructose 6-phosphate <=> alpha-D-Glucose 6-phosphate. alpha-D-Glucose 6-phosphate <=> D-Fructose 6-phosphate (R13199, EC 5.3.1.9). Catalysed by glucose-6-phosphate isomerase: VPUCM_2834.
10. alpha-D-Glucose 6-phosphate <=> beta-D-Glucose 6-phosphate (R02739, EC 5.1.3.15, 5.3.1.9). Catalysed by glucose-6-phosphate 1-epimerase: VPUCM_2246; glucose-6-phosphate isomerase: VPUCM_2834.

Citrate cycle (TCA cycle, Krebs cycle) (module M00009, complete in this genome)
1. Acetyl-CoA + Oxaloacetate <=> Citrate. Citrate + CoA <=> Acetyl-CoA + H2O + Oxaloacetate (R00351, EC 2.3.3.1, 2.3.3.5). Catalysed by citrate synthase: VPUCM_2382; 2-methylcitrate synthase: VPUCM_1727.
2. Citrate <=> Isocitrate. Citrate <=> cis-Aconitate + H2O (R01325, EC 4.2.1.3). Catalysed by aconitate hydratase 2 / 2-methylisocitrate dehydratase: VPUCM_2585. Then: Isocitrate <=> cis-Aconitate + H2O (R01900, EC 4.2.1.3). Catalysed by aconitate hydratase 2 / 2-methylisocitrate dehydratase: VPUCM_2585. Alternatively: Citrate <=> Isocitrate (R01324, EC 4.2.1.3). Catalysed by aconitate hydratase 2 / 2-methylisocitrate dehydratase: VPUCM_2585.
3. Isocitrate <=> 2-Oxoglutarate. Isocitrate + NADP+ <=> Oxalosuccinate + NADPH + H+ (R01899, EC 1.1.1.42). Catalysed by isocitrate dehydrogenase: VPUCM_2197. Then: Oxalosuccinate <=> 2-Oxoglutarate + CO2 (R00268, EC 1.1.1.42). Catalysed by isocitrate dehydrogenase: VPUCM_2197. Alternatively: Isocitrate + NADP+ <=> 2-Oxoglutarate + CO2 + NADPH + H+ (R00267, EC 1.1.1.42). Catalysed by isocitrate dehydrogenase: VPUCM_2197.
